Pathway: Vitamin B6 metabolism - Aeromonas hydrophila J-1
KEGG pathway ahj00750
Organism: Aeromonas hydrophila J-1 (Prokaryotes > Bacteria > other Gammaproteobacteria > Aeromonas)
Genes are placed on KEGG's reference pathway by orthology. The organism may not use every step.
Class: Metabolism > Metabolism of cofactors and vitamins

## Pyridoxal phosphate biosynthesis, erythrose-4P => pyridoxal-P (module M00124, complete in this genome)
1) D-Erythrose 4-phosphate <=> 4-Phospho-D-erythronate. D-Erythrose 4-phosphate + NAD+ + H2O <=> 4-Phospho-D-erythronate + NADH + H+ (R01825, EC 1.2.1.72). Catalysed by D-erythrose 4-phosphate dehydrogenase: gapA (V469_19150).
2) 4-Phospho-D-erythronate <=> 2-Oxo-3-hydroxy-4-phosphobutanoate. 4-Phospho-D-erythronate + NAD+ <=> 2-Oxo-3-hydroxy-4-phosphobutanoate + NADH + H+ (R04210, EC 1.1.1.290). Catalysed by erythronate-4-phosphate dehydrogenase: V469_08375.
3) 2-Oxo-3-hydroxy-4-phosphobutanoate <=> O-Phospho-4-hydroxy-L-threonine. O-Phospho-4-hydroxy-L-threonine + 2-Oxoglutarate <=> 2-Oxo-3-hydroxy-4-phosphobutanoate + L-Glutamate (R05085, EC 2.6.1.52). Catalysed by phosphoserine aminotransferase: V469_09590.
4) O-Phospho-4-hydroxy-L-threonine => 2-Amino-3-oxo-4-phosphonooxybutyrate. O-Phospho-4-hydroxy-L-threonine + NAD+ <=> 2-Amino-3-oxo-4-phosphonooxybutyrate + NADH + H+ (R05681, EC 1.1.1.262). Catalysed by 4-hydroxythreonine-4-phosphate dehydrogenase: V469_18365.
5) 2-Amino-3-oxo-4-phosphonooxybutyrate => 3-Amino-2-oxopropyl phosphate. 2-Amino-3-oxo-4-phosphonooxybutyrate <=> 3-Amino-2-oxopropyl phosphate + CO2 (R07406, EC 1.1.1.262). Catalysed by 4-hydroxythreonine-4-phosphate dehydrogenase: V469_18365.
6) 3-Amino-2-oxopropyl phosphate => Pyridoxine phosphate. 3-Amino-2-oxopropyl phosphate + 1-Deoxy-D-xylulose 5-phosphate <=> Pyridoxine phosphate + Orthophosphate + 2 H2O (R05838, EC 2.6.99.2). Catalysed by pyridoxine 5-phosphate synthase: V469_19035.
7) Pyridoxine phosphate => Pyridoxal phosphate. Pyridoxine phosphate + Oxygen <=> Hydrogen peroxide + Pyridoxal phosphate (R00278, EC 1.4.3.5). Catalysed by pyridoxamine 5'-phosphate oxidase: V469_15655.

## Further reactions
- O-Phospho-4-hydroxy-L-threonine => 4-Hydroxy-L-threonine. O-Phospho-4-hydroxy-L-threonine + H2O <=> 4-Hydroxy-L-threonine + Orthophosphate (R05086, EC 4.2.3.1). Catalysed by threonine synthase: V469_06430, V469_19220.
- Pyridoxal => Pyridoxal phosphate. ATP + Pyridoxal <=> ADP + Pyridoxal phosphate (R00174, EC 2.7.1.35). Catalysed by pyridoxine kinase: V469_12195, V469_16775.
- Pyridoxal phosphate => Pyridoxal. Pyridoxal phosphate + H2O <=> Pyridoxal + Orthophosphate (R00173, EC 3.1.3.74). Catalysed by pyridoxal phosphatase: V469_03475; sugar-phosphatase / pyridoxal phosphatase: V469_00175.
- Pyridoxine <=> Pyridoxal. Pyridoxine + Oxygen <=> Pyridoxal + Hydrogen peroxide (R01711, EC 1.4.3.5). Catalysed by pyridoxamine 5'-phosphate oxidase: V469_15655.
- Pyridoxine => Pyridoxine phosphate. ATP + Pyridoxine <=> ADP + Pyridoxine phosphate (R01909, EC 2.7.1.35). Catalysed by pyridoxine kinase: V469_12195, V469_16775.
- Pyridoxine phosphate => Pyridoxine. Pyridoxine + Orthophosphate <=> Pyridoxine phosphate + H2O (R01911, EC 3.1.3.74). Catalysed by sugar-phosphatase / pyridoxal phosphatase: V469_00175.
- Pyridoxamine phosphate => Pyridoxal phosphate. Pyridoxamine phosphate + H2O + Oxygen <=> Pyridoxal phosphate + Ammonia + Hydrogen peroxide (R00277, EC 1.4.3.5). Catalysed by pyridoxamine 5'-phosphate oxidase: V469_15655.
- Pyridoxamine <=> Pyridoxal. Pyridoxamine + H2O + Oxygen <=> Pyridoxal + Ammonia + Hydrogen peroxide (R01710, EC 1.4.3.5). Catalysed by pyridoxamine 5'-phosphate oxidase: V469_15655.
- Pyridoxamine => Pyridoxamine phosphate. ATP + Pyridoxamine <=> ADP + Pyridoxamine phosphate (R02493, EC 2.7.1.35). Catalysed by pyridoxine kinase: V469_12195, V469_16775.

## Modules complete in this genome
- Pyridoxal phosphate biosynthesis, erythrose-4P => pyridoxal-P (M00124)
